AGORA 1.03 Porphyromonas uenonis DSM 23387: Glycerophospholipid metabolism
Organism: Porphyromonas uenonis DSM 23387
90 reactions and 11 genes.

1. 1-tetradecanoyl-sn-glycerol 3-phosphate O-acyltransferase (n-C12:0) (AGPAT120), EC 2.3.1.51
   1-acyl-sn-glycerol 3-phosphate(2-) + Dodecanoyl-ACP (n-C12:0ACP) -> acyl carrier protein + 1,2-didodecanoyl-sn-glycerol 3-phosphate  (cytosol)
   Genes: g.242244.CDS.1424

2. 2-methylbutanoyl-CoA[acyl-carrier-protein] transferase (2MBCOATA)
   2-methylbutanoyl-CoA(4-) + acyl carrier protein <-> 2-methylbutanoyl-ACP,2-methylbutyryl-ACP + CoA  (cytosol)
   Genes: g.242244.CDS.933

3. 14-methyl-hexa-decanoyl-ACP[acyl-carrier-protein] transferase (AIHPDCOATA)
   14-methyl-hexa-decanoyl-ACP + CoA <-> acyl carrier protein + fa12coa,Anteiso-C17:0 CoA Anteisoheptadecanoyl-CoA  (cytosol)
   Genes: g.242244.CDS.933

4. 12-methyl-tetra-decanoyl-ACP[acyl-carrier-protein] transferase (AIPDCOATA)
   12-methyl-tetra-decanoyl-ACP + CoA <-> acyl carrier protein + fa4coa,Anteiso-C15:0 CoA Anteisopentadecanoyl-CoA  (cytosol)
   Genes: g.242244.CDS.933

5. 2-methylpropionyl-CoA[acyl-carrier-protein] transferase (IBCOATA)
   acyl carrier protein + isobutyryl-CoA(4-) <-> 2-methylpropionyl-ACP,isobutyryl-ACP + CoA  (cytosol)
   Genes: g.242244.CDS.933

6. 14-methyl-pentadecanoyl-ACP[acyl-carrier-protein] transferase (IHDCOATA)
   14-methyl-pentadecanoyl-ACP + CoA <-> acyl carrier protein + fa6coa,Iso-C16:0 CoA Isohexadecanoyl-CoA  (cytosol)
   Genes: g.242244.CDS.933

7. 15-methyl-hexa-decanoyl-ACP[acyl-carrier-protein] transferase (IHPDCOATA)
   15-methyl-hexa-decanoyl-ACP + CoA <-> acyl carrier protein + fa11coa, Iso-C17:0 CoA Isoheptadecanoyl-CoA  (cytosol)
   Genes: g.242244.CDS.933

8. 13-methyl-tetra-decanoyl-ACP[acyl-carrier-protein] transferase (IPDCOATA)
   13-methyl-tetra-decanoyl-ACP + CoA <-> acyl carrier protein + fa3coa,Iso-C15:0 CoA Isopentadecanoyl-CoA  (cytosol)
   Genes: g.242244.CDS.933

9. 12-methyl-tridecanoyl-ACP[acyl-carrier-protein] transferase (ITDCOATA)
   12-methyl-tridecanoyl-ACP + CoA <-> acyl carrier protein + fa1coa,Iso-C14:0 CoA Isotetradecanoyl-CoA  (cytosol)
   Genes: g.242244.CDS.933

10. 3-methylbutanoyl-CoA[acyl-carrier-protein] transferase (IVCOATA)
   acyl carrier protein + Isovaleryl-CoA <-> 3-methylbutanoyl-ACP,isovaleryl-ACP + CoA  (cytosol)
   Genes: g.242244.CDS.933

11. hexadecanoyl-ACP[acyl-carrier-protein] transferase (PMTCOATA)
   CoA + Palmitoyl-ACP (n-C16:0ACP) <-> acyl carrier protein + Palmitoyl-CoA (n-C16:0CoA)  (cytosol)
   Genes: g.242244.CDS.933

12. stearyl-ACP[acyl-carrier-protein] transferase (STCOATA)
   CoA + Octadecanoyl-ACP (n-C18:0ACP) <-> acyl carrier protein + Stearoyl-CoA (n-C18:0CoA)  (cytosol)
   Genes: g.242244.CDS.933

13. tetradecanoyl-ACP[acyl-carrier-protein] transferase (TDCOATA)
   CoA + Myristoyl-ACP (n-C14:0ACP) <-> acyl carrier protein + Tetradecanoyl-CoA (n-C14:0CoA)  (cytosol)
   Genes: g.242244.CDS.933

14. myristoyl-1-acylglycerol-3-phosphate O-acyltransferase (ACOAAGPAT140)
   1-tetradecanoyl-sn-glycerol 3-phosphate + Tetradecanoyl-CoA (n-C14:0CoA) -> CoA + 1,2-ditetradecanoyl-sn-glycerol 3-phosphate  (cytosol)
   Genes: g.242244.CDS.1424

15. CDP-diacylglycerol synthetase (n-C14:0) (DASYN140), EC 2.7.7.41
   CTP + H+ + 1,2-ditetradecanoyl-sn-glycerol 3-phosphate -> CDP-1,2-ditetradecanoylglycerol + Diphosphate  (cytosol)
   Genes: g.242244.CDS.965

16. Phosphatidylserine syntase (n-C14:0) (PSSA140)
   CDP-1,2-ditetradecanoylglycerol + L-serine -> CMP + H+ + phosphatidylserine (ditetradecanoyl, n-C14:0)  (cytosol)
   Genes: g.242244.CDS.306

17. Phosphatidylserine decarboxylase (n-C14:0) (PSD140)
   H+ + phosphatidylserine (ditetradecanoyl, n-C14:0) -> CO2 + phosphatidylethanolamine (ditetradecanoyl, n-C14:0)  (cytosol)
   Genes: g.242244.CDS.421

18. stearoyl-1-acylglycerol-3-phosphate O-acyltransferase (ACOAAGPAT180)
   1-octadecanoyl-sn-glycerol 3-phosphate + Stearoyl-CoA (n-C18:0CoA) -> CoA + 1,2-dioctadecanoyl-sn-glycerol 3-phosphate  (cytosol)
   Genes: g.242244.CDS.1424

19. CDP-diacylglycerol synthetase (n-C18:0) (DASYN180), EC 2.7.7.41
   CTP + H+ + 1,2-dioctadecanoyl-sn-glycerol 3-phosphate -> CDP-1,2-dioctadecanoylglycerol + Diphosphate  (cytosol)
   Genes: g.242244.CDS.965

20. Phosphatidylglycerol synthase (n-C18:0) (PGSA180), EC 2.7.8.5
   CDP-1,2-dioctadecanoylglycerol + Glycerol 3-phosphate -> CMP + H+ + Phosphatidylglycerophosphate (dioctadecanoyl, n-C18:0)  (cytosol)
   Genes: unknown gene

21. phosphatidylglycerol phosphate phosphatase (n-C18:0) (PGPP180), EC 3.1.3.27
   H2O + Phosphatidylglycerophosphate (dioctadecanoyl, n-C18:0) -> Phosphatidylglycerol (dioctadecanoyl, n-C18:0) + phosphate  (cytosol)
   Genes: unknown gene

22. stearoyl-cardiolipin synthase (CLPNS180)
   2 Phosphatidylglycerol (dioctadecanoyl, n-C18:0) <-> cardiolipin (tetraoctadecanoyl, n-C18:0) + Glycerol  (cytosol)
   Genes: g.242244.CDS.110 or g.242244.CDS.1535

23. myristoyl-cardiolipin synthase (CLPNS140)
   2 Phosphatidylglycerol (ditetradecanoyl, n-C14:0) <-> cardiolipin (tetratetradecanoyl, n-C14:0) + Glycerol  (cytosol)
   Genes: g.242244.CDS.1535 or g.242244.CDS.110

24. palmitoyl-cardiolipin synthase (CLPNS160)
   2 Phosphatidylglycerol (dihexadecanoyl, n-C16:0) <-> cardiolipin (tetrahexadecanoyl, n-C16:0) + Glycerol  (cytosol)
   Genes: g.242244.CDS.1535 or g.242244.CDS.110

25. anteisopentadecanoyl-cardiolipin synthase (CLPNSAI15)
   2 Phosphatidylglycerol (12-methyl-tetradecanoyl, anteiso-C15) <-> cardiolipin (12-methyl-tetradecanoyl, anteiso-C15) + Glycerol  (cytosol)
   Genes: g.242244.CDS.1535 or g.242244.CDS.110

26. anteisoheptadecanoyl-cardiolipin synthase (CLPNSAI17)
   2 Phosphatidylglycerol (14-methyl-hexadecanoyl, anteiso-C17) <-> cardiolipin (14-methyl-hexadecanoyl, anteiso-C17) + Glycerol  (cytosol)
   Genes: g.242244.CDS.1535 or g.242244.CDS.110

27. isotetradecanoyl-cardiolipin synthase (CLPNSI14)
   2 Phosphatidylglycerol (12-methyltridecanoyl, iso-C14) <-> cardiolipin (12-methyl-tridecanoyl, iso-C14) + Glycerol  (cytosol)
   Genes: g.242244.CDS.1535 or g.242244.CDS.110

28. isopentadecanoyl-cardiolipin synthase (CLPNSI15)
   2 Phosphatidylglycerol (13-methyltetradecanoyl, iso-C15) <-> cardiolipin (13-methyl-tetradecanoyl, iso-C15) + Glycerol  (cytosol)
   Genes: g.242244.CDS.1535 or g.242244.CDS.110

29. isohexadecanoyl-cardiolipin synthase (CLPNSI16)
   2 Phosphatidylglycerol (14-methylpentadecanoyl, iso-C16) <-> cardiolipin (14-methyl-pentadecanoyl, iso-C16) + Glycerol  (cytosol)
   Genes: g.242244.CDS.1535 or g.242244.CDS.110

30. isoheptadecanoyl-cardiolipin synthase (CLPNSI17)
   2 Phosphatidylglycerol (15-methyl-hexadecanoyl, iso-C17) <-> cardiolipin (15-methyl-hexadecanoyl, iso-C17) + Glycerol  (cytosol)
   Genes: g.242244.CDS.1535 or g.242244.CDS.110

31. Phosphatidylserine syntase (n-C18:0) (PSSA180), EC 2.7.8.8
   CDP-1,2-dioctadecanoylglycerol + L-serine -> CMP + H+ + phosphatidylserine (dioctadecanoyl, n-C18:0)  (cytosol)
   Genes: g.242244.CDS.306

32. Phosphatidylserine decarboxylase (n-C18:0) (PSD180), EC 4.1.1.65
   H+ + phosphatidylserine (dioctadecanoyl, n-C18:0) -> CO2 + phosphatidylethanolamine (dioctadecanoyl, n-C18:0)  (cytosol)
   Genes: g.242244.CDS.421

33. palmitoyl-1-acylglycerol-3-phosphate O-acyltransferase (ACOAAGPAT160)
   1-hexadecanoyl-sn-glycerol 3-phosphate + Palmitoyl-CoA (n-C16:0CoA) -> CoA + 1,2-dihexadecanoyl-sn-glycerol 3-phosphate  (cytosol)
   Genes: g.242244.CDS.1424

34. CDP-diacylglycerol synthetase (n-C16:0) (DASYN160), EC 2.7.7.41
   CTP + H+ + 1,2-dihexadecanoyl-sn-glycerol 3-phosphate -> CDP-1,2-dihexadecanoylglycerol + Diphosphate  (cytosol)
   Genes: g.242244.CDS.965

35. Phosphatidylserine syntase (n-C16:0) (PSSA160), EC 2.7.8.8
   CDP-1,2-dihexadecanoylglycerol + L-serine -> CMP + H+ + phosphatidylserine (dihexadecanoyl, n-C16:0)  (cytosol)
   Genes: g.242244.CDS.306

36. Phosphatidylserine decarboxylase (n-C16:0) (PSD160), EC 4.1.1.65
   H+ + phosphatidylserine (dihexadecanoyl, n-C16:0) -> CO2 + phosphatidylethanolamine (dihexadecanoyl, n-C16:0)  (cytosol)
   Genes: g.242244.CDS.421

37. isotetradecanoyl-1-acylglycerol-3-phosphate O-acyltransferase (ACOAAGPATI14)
   1-isotetradecanoyl-sn-glycerol 3-phosphate (12-methyl-tridecanoyl, iso-C14) + fa1coa,Iso-C14:0 CoA Isotetradecanoyl-CoA -> CoA + H+ + 1,2-diisotetradecanoyl-sn-glycerol 3-phosphate (12-methyl-tridecanoyl, iso-C14)  (cytosol)
   Genes: g.242244.CDS.1424

38. isotetradecanoyl-phosphatidate cytidylyltransferase (DASYNI14)
   CTP + H+ + 1,2-diisotetradecanoyl-sn-glycerol 3-phosphate (12-methyl-tridecanoyl, iso-C14) -> CDP-1,2-diisotetradecanoylglycerol (12-methyl-tridecanoyl, iso-C14) + Diphosphate  (cytosol)
   Genes: g.242244.CDS.965

39. isotetradecanoyl-CDPdiacylglycerol-serine O-phosphatidyltransferase (PSSAI14)
   CDP-1,2-diisotetradecanoylglycerol (12-methyl-tridecanoyl, iso-C14) + L-serine -> CMP + H+ + Phosphatidylserine (12-methyl-tridecanoyl, iso-C14)  (cytosol)
   Genes: g.242244.CDS.306

40. isotetradecanoyl-phosphatidylserine decarboxylase (PSDI14)
   H+ + Phosphatidylserine (12-methyl-tridecanoyl, iso-C14) -> CO2 + Phosphatidylethanolamine (12-methyl-tridecanoyl, iso-C14)  (cytosol)
   Genes: g.242244.CDS.421

41. isopentadecanoyl-1-acylglycerol-3-phosphate O-acyltransferase (ACOAAGPATI15)
   1-isopentadecanoyl-sn-glycerol 3-phosphate (13-methyl-tetradecanoyl, iso-C15) + fa3coa,Iso-C15:0 CoA Isopentadecanoyl-CoA -> CoA + H+ + 1,2-diisopentadecanoyl-sn-glycerol 3-phosphate (13-methyl-tetradecanoyl, iso-C15)  (cytosol)
   Genes: g.242244.CDS.1424

42. isopentadecanoyl-phosphatidate cytidylyltransferase (DASYNI15)
   CTP + H+ + 1,2-diisopentadecanoyl-sn-glycerol 3-phosphate (13-methyl-tetradecanoyl, iso-C15) -> CDP-1,2-diisopentadecanoylglycerol (13-methyl-tetradecanoyl, iso-C15) + Diphosphate  (cytosol)
   Genes: g.242244.CDS.965

43. isopentadecanoyl-CDPdiacylglycerol-serine O-phosphatidyltransferase (PSSAI15)
   CDP-1,2-diisopentadecanoylglycerol (13-methyl-tetradecanoyl, iso-C15) + L-serine -> CMP + H+ + Phosphatidylserine (13-methyl-tetradecanoyl, iso-C15)  (cytosol)
   Genes: g.242244.CDS.306

44. isopentadecanoyl-phosphatidylserine decarboxylase (PSDI15)
   H+ + Phosphatidylserine (13-methyl-tetradecanoyl, iso-C15) -> CO2 + Phosphatidylethanolamine (13-methyl-tetradecanoyl, iso-C15)  (cytosol)
   Genes: g.242244.CDS.421

45. isoheptadecanoyl-1-acylglycerol-3-phosphate O-acyltransferase (ACOAAGPATI17)
   1-isoheptadecanoyl-sn-glycerol 3-phosphate (15-methyl-hexadecanoyl, iso-C17) + fa11coa, Iso-C17:0 CoA Isoheptadecanoyl-CoA -> CoA + 1,2-diisoheptadecanoyl-sn-glycerol 3-phosphate (15-methyl-hexadecanoyl, iso-C17)  (cytosol)
   Genes: g.242244.CDS.1424

46. isoheptadecanoyl-phosphatidate cytidylyltransferase (DASYNI17)
   CTP + H+ + 1,2-diisoheptadecanoyl-sn-glycerol 3-phosphate (15-methyl-hexadecanoyl, iso-C17) -> CDP-1,2-diisoheptadecanoylglycerol (15-methyl-hexadecanoyl, iso-C17) + Diphosphate  (cytosol)
   Genes: g.242244.CDS.965

47. isoheptadecanoyl-CDPdiacylglycerolsn-glycerol-3-phosphate 3-phosphatidyltransferase (PGSAI17)
   CDP-1,2-diisoheptadecanoylglycerol (15-methyl-hexadecanoyl, iso-C17) + Glycerol 3-phosphate -> CMP + H+ + Phosphatidylglycerophosphate (15-methyl-hexadecanoyl, iso-C17)  (cytosol)
   Genes: unknown gene

48. isoheptadecanoyl-Phosphatidylglycerophosphate phosphohydrolase (PGPPI17)
   H2O + Phosphatidylglycerophosphate (15-methyl-hexadecanoyl, iso-C17) -> Phosphatidylglycerol (15-methyl-hexadecanoyl, iso-C17) + phosphate  (cytosol)
   Genes: unknown gene

49. isoheptadecanoyl-CDPdiacylglycerol-serine O-phosphatidyltransferase (PSSAI17)
   CDP-1,2-diisoheptadecanoylglycerol (15-methyl-hexadecanoyl, iso-C17) + L-serine -> CMP + H+ + Phosphatidylserine (15-methyl-hexadecanoyl, iso-C17)  (cytosol)
   Genes: g.242244.CDS.306

50. isoheptadecanoyl-phosphatidylserine decarboxylase (PSDI17)
   H+ + Phosphatidylserine (15-methyl-hexadecanoyl, iso-C17) -> CO2 + Phosphatidylethanolamine (15-methyl-hexadecanoyl, iso-C17)  (cytosol)
   Genes: g.242244.CDS.421

51. isoheptadecanoyl-glycerol-3-phosphate O-acyltransferase (G3PATI17)
   Glycerol 3-phosphate + fa11coa, Iso-C17:0 CoA Isoheptadecanoyl-CoA -> 1-isoheptadecanoyl-sn-glycerol 3-phosphate (15-methyl-hexadecanoyl, iso-C17) + CoA  (cytosol)
   Genes: unknown gene

52. isohexadecanoyl-1-acylglycerol-3-phosphate O-acyltransferase (ACOAAGPATI16)
   1-isohexadecanoyl-sn-glycerol 3-phosphate (14-methyl-pentadecanoyl, iso-C16) + fa6coa,Iso-C16:0 CoA Isohexadecanoyl-CoA -> CoA + H+ + 1,2-diisohexadecanoyl-sn-glycerol 3-phosphate (14-methyl-pentadecanoyl, iso-C16)  (cytosol)
   Genes: g.242244.CDS.1424

53. isohexadecanoyl-phosphatidate cytidylyltransferase (DASYNI16)
   CTP + H+ + 1,2-diisohexadecanoyl-sn-glycerol 3-phosphate (14-methyl-pentadecanoyl, iso-C16) -> CDP-1,2-diisohexadecanoylglycerol (14-methyl-pentadecanoyl, iso-C16) + Diphosphate  (cytosol)
   Genes: g.242244.CDS.965

54. isohexadecanoyl-CDPdiacylglycerol-serine O-phosphatidyltransferase (PSSAI16)
   CDP-1,2-diisohexadecanoylglycerol (14-methyl-pentadecanoyl, iso-C16) + L-serine -> CMP + H+ + Phosphatidylserine (14-methyl-pentadecanoyl, iso-C16)  (cytosol)
   Genes: g.242244.CDS.306

55. isohexadecanoyl-phosphatidylserine decarboxylase (PSDI16)
   H+ + Phosphatidylserine (14-methyl-pentadecanoyl, iso-C16) -> CO2 + Phosphatidylethanolamine (14-methyl-pentadecanoyl, iso-C16)  (cytosol)
   Genes: g.242244.CDS.421

56. anteisopentadecanoyl-1-acylglycerol-3-phosphate O-acyltransferase (ACOAAGPATAI15)
   1-anteisopentadecanoyl-sn-glycerol 3-phosphate (12-methyl-tetradecanoyl, anteiso-C15) + fa4coa,Anteiso-C15:0 CoA Anteisopentadecanoyl-CoA -> CoA + H+ + 1,2-dianteisopentadecanoyl-sn-glycerol 3-phosphate (12-methyl-tetradecanoyl, anteiso-C15)  (cytosol)
   Genes: g.242244.CDS.1424

57. anteisopentadecanoyl-phosphatidate cytidylyltransferase (DASYNAI15)
   CTP + H+ + 1,2-dianteisopentadecanoyl-sn-glycerol 3-phosphate (12-methyl-tetradecanoyl, anteiso-C15) -> CDP-1,2-dianteisopentadecanoylglycerol (12-methyl-tetradecanoyl, anteiso-C15) + Diphosphate  (cytosol)
   Genes: g.242244.CDS.965

58. anteisopentadecanoyl-CDPdiacylglycerol-serine O-phosphatidyltransferase (PSSAAI15)
   CDP-1,2-dianteisopentadecanoylglycerol (12-methyl-tetradecanoyl, anteiso-C15) + L-serine -> CMP + H+ + Phosphatidylserine (12-methyl-tetradecanoyl, anteiso-C15)  (cytosol)
   Genes: g.242244.CDS.306

59. anteisopentadecanoyl-phosphatidylserine decarboxylase (PSDAI15)
   H+ + Phosphatidylserine (12-methyl-tetradecanoyl, anteiso-C15) -> CO2 + Phosphatidylethanolamine (12-methyl-tetradecanoyl, anteiso-C15)  (cytosol)
   Genes: g.242244.CDS.421

60. anteisoheptadecanoyl-1-acylglycerol-3-phosphate O-acyltransferase (ACOAAGPATAI17)
   1-anteisoheptadecanoyl-sn-glycerol 3-phosphate (14-methyl-hexadecanoyl, anteiso-C17) + fa12coa,Anteiso-C17:0 CoA Anteisoheptadecanoyl-CoA -> CoA + 1,2-dianteisoheptadecanoyl-sn-glycerol 3-phosphate (14-methyl-hexadecanoyl, anteiso-C17)  (cytosol)
   Genes: g.242244.CDS.1424

61. anteisoheptadecanoyl-phosphatidate cytidylyltransferase (DASYNAI17)
   CTP + H+ + 1,2-dianteisoheptadecanoyl-sn-glycerol 3-phosphate (14-methyl-hexadecanoyl, anteiso-C17) -> CDP-1,2-dianteisoheptadecanoylglycerol (14-methyl-hexadecanoyl, anteiso-C17) + Diphosphate  (cytosol)
   Genes: g.242244.CDS.965

62. anteisoheptadecanoyl-CDPdiacylglycerolsn-glycerol-3-phosphate 3-phosphatidyltransferase (PGSAAI17)
   CDP-1,2-dianteisoheptadecanoylglycerol (14-methyl-hexadecanoyl, anteiso-C17) + Glycerol 3-phosphate -> CMP + H+ + Phosphatidylglycerophosphate (14-methyl-hexadecanoyl, anteiso-C17)  (cytosol)
   Genes: unknown gene

63. anteisoheptadecanoyl-Phosphatidylglycerophosphate phosphohydrolase (PGPPAI17)
   H2O + Phosphatidylglycerophosphate (14-methyl-hexadecanoyl, anteiso-C17) -> Phosphatidylglycerol (14-methyl-hexadecanoyl, anteiso-C17) + phosphate  (cytosol)
   Genes: unknown gene

64. anteisoheptadecanoyl-CDPdiacylglycerol-serine O-phosphatidyltransferase (PSSAAI17)
   CDP-1,2-dianteisoheptadecanoylglycerol (14-methyl-hexadecanoyl, anteiso-C17) + L-serine -> CMP + H+ + Phosphatidylserine (14-methyl-hexadecanoyl, anteiso-C17)  (cytosol)
   Genes: g.242244.CDS.306

65. anteisoheptadecanoyl-phosphatidylserine decarboxylase (PSDAI17)
   H+ + Phosphatidylserine (14-methyl-hexadecanoyl, anteiso-C17) -> CO2 + Phosphatidylethanolamine (14-methyl-hexadecanoyl, anteiso-C17)  (cytosol)
   Genes: g.242244.CDS.421

66. anteisoheptadecanoyl-glycerol-3-phosphate O-acyltransferase (G3PATAI17)
   fa12coa,Anteiso-C17:0 CoA Anteisoheptadecanoyl-CoA + Glycerol 3-phosphate -> 1-anteisoheptadecanoyl-sn-glycerol 3-phosphate (14-methyl-hexadecanoyl, anteiso-C17) + CoA  (cytosol)
   Genes: unknown gene

67. CDP-diacylglycerol synthetase (n-C12:0) (DASYN120), EC 2.7.7.41
   CTP + H+ + 1,2-didodecanoyl-sn-glycerol 3-phosphate -> CDP-1,2-didodecanoylglycerol + Diphosphate  (cytosol)
   Genes: g.242244.CDS.965

68. Phosphatidylserine syntase (n-C12:0) (PSSA120), EC 2.7.8.8
   CDP-1,2-didodecanoylglycerol + L-serine -> CMP + H+ + phosphatidylserine (didodecanoyl, n-C12:0)  (cytosol)
   Genes: g.242244.CDS.306

69. Phosphatidylserine decarboxylase (n-C12:0) (PSD120), EC 4.1.1.65
   H+ + phosphatidylserine (didodecanoyl, n-C12:0) -> CO2 + phosphatidylethanolamine (didodecanoyl, n-C12:0)  (cytosol)
   Genes: g.242244.CDS.421

70. 1-tetradec-7-enoyl-sn-glycerol 3-phosphate O-acyltransferase (n-C14:1) (AGPAT141), EC 2.3.1.51
   1-tetradec-7-enoyl-sn-glycerol 3-phosphate + cis-tetradec-7-enoyl-[acyl-carrier protein] (n-C14:1) -> acyl carrier protein + 1,2-ditetradec-7-enoyl-sn-glycerol 3-phosphate  (cytosol)
   Genes: g.242244.CDS.1424

71. CDP-diacylglycerol synthetase (n-C14:1) (DASYN141), EC 2.7.7.41
   CTP + H+ + 1,2-ditetradec-7-enoyl-sn-glycerol 3-phosphate -> CDP-1,2-ditetradec-7-enoylglycerol + Diphosphate  (cytosol)
   Genes: g.242244.CDS.965

72. Phosphatidylserine syntase (n-C14:1) (PSSA141)
   CDP-1,2-ditetradec-7-enoylglycerol + L-serine -> CMP + H+ + phosphatidylserine (ditetradec-7-enoyl, n-C14:1)  (cytosol)
   Genes: g.242244.CDS.306

73. Phosphatidylserine decarboxylase (n-C14:1) (PSD141)
   H+ + phosphatidylserine (ditetradec-7-enoyl, n-C14:1) -> CO2 + phosphatidylethanolamine (ditetradec-7-enoyl, n-C14:1)  (cytosol)
   Genes: g.242244.CDS.421

74. 1-hexadecanoyl-sn-glycerol 3-phosphate O-acyltransferase (n-C16:0) (AGPAT160), EC 2.3.1.51
   1-hexadecanoyl-sn-glycerol 3-phosphate + Palmitoyl-ACP (n-C16:0ACP) -> acyl carrier protein + 1,2-dihexadecanoyl-sn-glycerol 3-phosphate  (cytosol)
   Genes: g.242244.CDS.1424

75. 1-hexadec-7-enoyl-sn-glycerol 3-phosphate O-acyltransferase (n-C16:1) (AGPAT161), EC 2.3.1.51
   1-hexadec-9-enoyl-sn-glycerol 3-phosphate + cis-hexadec-9-enoyl-[acyl-carrier protein] (n-C16:1) -> acyl carrier protein + 1,2-dihexadec-9-enoyl-sn-glycerol 3-phosphate  (cytosol)
   Genes: g.242244.CDS.1424

76. CDP-diacylglycerol synthetase (n-C16:1) (DASYN161), EC 2.7.7.41
   CTP + H+ + 1,2-dihexadec-9-enoyl-sn-glycerol 3-phosphate -> CDP-1,2-dihexadec-9-enoylglycerol + Diphosphate  (cytosol)
   Genes: g.242244.CDS.965

77. Phosphatidylserine syntase (n-C16:1) (PSSA161), EC 2.7.8.8
   CDP-1,2-dihexadec-9-enoylglycerol + L-serine -> CMP + H+ + phosphatidylserine (dihexadec-9-enoyl, n-C16:1)  (cytosol)
   Genes: g.242244.CDS.306

78. Phosphatidylserine decarboxylase (n-C16:1) (PSD161), EC 4.1.1.65
   H+ + phosphatidylserine (dihexadec-9-enoyl, n-C16:1) -> CO2 + phosphatidylethanolamine (dihexadec-9enoyl, n-C16:1)  (cytosol)
   Genes: g.242244.CDS.421

79. 1-octadec-7-enoyl-sn-glycerol 3-phosphate O-acyltransferase (n-C18:1) (AGPAT181), EC 2.3.1.51
   1-octadec-11-enoyl-sn-glycerol 3-phosphate + cis-octadec-11-enoyl-[acyl-carrier protein] (n-C18:1) -> acyl carrier protein + 1,2-dioctadec-11-enoyl-sn-glycerol 3-phosphate  (cytosol)
   Genes: g.242244.CDS.1424

80. CDP-diacylglycerol synthetase (n-C18:1) (DASYN181), EC 2.7.7.41
   CTP + H+ + 1,2-dioctadec-11-enoyl-sn-glycerol 3-phosphate -> CDP-1,2-dioctadec-11-enoylglycerol + Diphosphate  (cytosol)
   Genes: g.242244.CDS.965

81. Phosphatidylserine syntase (n-C18:1) (PSSA181), EC 2.7.8.8
   CDP-1,2-dioctadec-11-enoylglycerol + L-serine -> CMP + H+ + phosphatidylserine (dioctadec-11-enoyl, n-C18:1)  (cytosol)
   Genes: g.242244.CDS.306

82. Phosphatidylserine decarboxylase (n-C18:1) (PSD181), EC 4.1.1.65
   H+ + phosphatidylserine (dioctadec-11-enoyl, n-C18:1) -> CO2 + phosphatidylethanolamine (dioctadec-11-enoyl, n-C18:1)  (cytosol)
   Genes: g.242244.CDS.421

83. glycerol-3-phosphate acyltransferase (C14:0) (G3PAT140), EC 2.3.1.15
   Glycerol 3-phosphate + Myristoyl-ACP (n-C14:0ACP) -> 1-tetradecanoyl-sn-glycerol 3-phosphate + acyl carrier protein  (cytosol)

84. 1-tetradecanoyl-sn-glycerol 3-phosphate O-acyltransferase (n-C14:0) (AGPAT140), EC 2.3.1.51
   1-tetradecanoyl-sn-glycerol 3-phosphate + Myristoyl-ACP (n-C14:0ACP) -> acyl carrier protein + 1,2-ditetradecanoyl-sn-glycerol 3-phosphate  (cytosol)
   Genes: g.242244.CDS.1424

85. glycerol-3-phosphate acyltransferase (C18:0) (G3PAT180), EC 2.3.1.15
   Glycerol 3-phosphate + Octadecanoyl-ACP (n-C18:0ACP) -> 1-octadecanoyl-sn-glycerol 3-phosphate + acyl carrier protein  (cytosol)

86. 1-octadecanoyl-sn-glycerol 3-phosphate O-acyltransferase (n-C18:0) (AGPAT180), EC 2.3.1.51
   1-octadecanoyl-sn-glycerol 3-phosphate + Octadecanoyl-ACP (n-C18:0ACP) -> acyl carrier protein + 1,2-dioctadecanoyl-sn-glycerol 3-phosphate  (cytosol)
   Genes: g.242244.CDS.1424

87. Glycerol-3-Phosphate Dehydrogenase (NAD) (G3PD1), EC 1.1.1.8, 1.1.1.94
   Glycerol 3-phosphate + NAD+ <-> Dihydroxyacetone phosphate + H+ + NADH  (cytosol)
   Genes: g.242244.CDS.436 or g.242244.CDS.436

88. Alkaline Phosphatase (ALKP), EC 3.1.3, 3.1.3.1, 3.1.3.2
   Dihydroxyacetone phosphate + H2O -> glycerone + phosphate  (cytosol)
   Genes: g.242244.CDS.1340 or g.242244.CDS.734

89. glycerol-3-phosphate dehydrogenase (NADP) (G3PD2), EC 1.1.1.94
   Glycerol 3-phosphate + NADP+ <-> Dihydroxyacetone phosphate + H+ + NADPH  (cytosol)
   Genes: g.242244.CDS.436 or g.242244.CDS.436

90. Phosphoethanolamine Cytidyltransferase (PETHCT), EC 2.7.7.14
   CTP + O-phosphonatoethanaminium(1-) + H+ -> CDP-ethanolamine(1-) + Diphosphate  (cytosol)
   Genes: g.242244.CDS.872

Genes: g.242244.CDS.933, g.242244.CDS.1424, g.242244.CDS.1340, g.242244.CDS.734, g.242244.CDS.1535, g.242244.CDS.110, g.242244.CDS.965, g.242244.CDS.436, g.242244.CDS.872, g.242244.CDS.421, g.242244.CDS.306